Glutamate metabolism in Enterococcus faecalis SF21521
Subsystem of AGORA2 Enterococcus faecalis SF21521, a genome-scale metabolic model of Enterococcus faecalis SF21521, version 2.01. It holds 7 reactions and 8 genes.

- D-Glutamate <-> L-glutamate in the cytosol. glutamate racemase (EC 5.1.1.3), encoded by 1158668.3.875.peg.
- 2-Oxoglutarate + L-alanine <-> L-glutamate + Pyruvate in the cytosol. L-Alanine Transaminase (EC 2.6.1.2), encoded by 1158668.3.1062.peg.
- ATP + L-glutamate + Ammonium -> ADP + L-glutamine + proton + hydrogenphosphate in the cytosol. Glutamine Synthetase (EC 6.3.1.2), encoded by 1158668.3.1723_18.peg.
- 2 L-glutamate + Nicotinamide adenine dinucleotide phosphate <-> 2-Oxoglutarate + L-glutamine + proton + Nicotinamide adenine dinucleotide phosphate - reduced in the cytosol. L-Glutamate:NADP+ oxidoreductase (transaminating) (EC 1.4.1.13), encoded by (UMU_RS14385 or UMU_RS14285) and unknown gene.
- L-glutamate + Water + Nicotinamide adenine dinucleotide phosphate <-> 2-Oxoglutarate + proton + Nicotinamide adenine dinucleotide phosphate - reduced + Ammonium in the cytosol. glutamate dehydrogenase (NADP) (EC 1.4.1.4), encoded by 1158668.3.1152_8.peg.
- 2-Oxoglutarate + L-glutamine + proton + Nicotinamide adenine dinucleotide - reduced -> 2 L-glutamate + Nicotinamide adenine dinucleotide in the cytosol. glutamate synthase (NADH2) (EC 1.4.1.13), encoded by 1158668.3.2048_2.peg or 1158668.3.2069_2.peg.
- 1-Pyrroline-5-carboxylate + 2 Water + Nicotinamide adenine dinucleotide -> L-glutamate + proton + Nicotinamide adenine dinucleotide - reduced in the cytosol. 1-pyrroline-5-carboxylate dehydrogenase (EC 1.5.1.12), no gene assigned.

Genes: 1158668.3.1062.peg, 1158668.3.1723_18.peg, 1158668.3.1152_8.peg, UMU_RS14385, UMU_RS14285, 1158668.3.875.peg, 1158668.3.2048_2.peg, 1158668.3.2069_2.peg